Chlorocyclohexane and chlorobenzene degradation in Microbacterium testaceum (strain StLB037)
Subsystem of Path2Models BMID000000141748, a genome-scale metabolic model of Microbacterium testaceum (strain StLB037). It holds 3 reactions and 3 genes.
The model assigns no subsystems; reactions are grouped by the KEGG pathway of their KEGG reaction, so a group may be only a fragment of its pathway. Arrows are two-way because the pipeline did not curate directions.

1. R05406 (MNXR41879_i), EC 1.13.11.2
   H(+) + 5-Chloro-2-hydroxymuconic semialdehyde <-> 4-chlorocatechol + dioxygen  (intracellular)
   Genes: MTES_1743

2. benzene,NADH:oxygene 1,2-oxidoreductase (MNXR7517_i), EC 1.14.12.3
   H(+) + NADH(2-) + benzene + dioxygen <-> cis-1,2-dihydrobenzene-1,2-diol + NAD(+)  (intracellular)
   Genes: MTES_3645

3. Resorcinol,NADPH:oxogen oxidoreductase (2-hydroxylating) (MNXR15983_i), EC 1.14.13.7
   H2O + NADP(+) + benzene-1,2,4-triol <-> H(+) + dioxygen + resorcinol + NADPH  (intracellular)
   Genes: MTES_0649